Path2Models BMID000000140206: Penicillin and cephalosporin biosynthesis
Organism: Cytophaga hutchinsonii (strain ATCC 33406 / NCIMB 9469)
1 reaction and 2 genes.
The model assigns no subsystems; reactions are grouped by the KEGG pathway of their KEGG reaction, so a group may be only a fragment of its pathway. Arrows are two-way because the pipeline did not curate directions.

1. Penicillin hydrolase (MNXR60099_i), EC 3.5.2.6
   H2O + penicillin <=> penicilloic acid  (intracellular)
   Genes: CHU_1887 or CHU_3232
   KEGG R06363

Genes: CHU_1887, CHU_3232